One subsystem of KBase model GCF_000477415.1, a genome-scale metabolic model of Mycoplasma parvum str. Indiana: 9 reactions and 4 genes.
The model file names no subsystems; reactions are grouped by the subsystem or pathway that their identifiers have in BiGG, VMH, KEGG or MetaCyc, so a group may be only a fragment of its pathway.

1. N-Ribosylnicotinamide:orthophosphate ribosyltransferase, EC 2.4.2.1
   Phosphate + N-Ribosylnicotinamide <=> H+ + Nicotinamide + Ribose 1-phosphate  (cytosol)
   Genes: PRV_RS02590

2. Nicotinate D-ribonucleoside:orthophosphate ribosyltransferase, EC 2.4.2.1
   Phosphate + Nicotinate D-ribonucleoside <=> H+ + Niacin + Ribose 1-phosphate  (cytosol)
   Genes: PRV_RS02590

3. Nicotinate D-ribonucleotide:diphosphate phosphoribosyltransferase, EC 2.4.2.11
   PPi + Nicotinate ribonucleotide <=> PRPP + Niacin  (cytosol)
   Genes: PRV_RS02245

4. Nicotinate-nucleotide:pyrophosphate phosphoribosyltransferase (carboxylating), EC 2.4.2.19
   H+ + PRPP + Quinolinate => CO2 + PPi + Nicotinate ribonucleotide  (cytosol)

5. ATP:nicotinamide-nucleotide adenylyltransferase, EC 2.7.7.1, 2.7.7.18
   ATP + Nicotinate ribonucleotide <=> PPi + Deamido-NAD  (cytosol)
   Genes: PRV_RS02730 and PRV_RS02230

6. deamido-NAD+:ammonia ligase (AMP-forming), EC 6.3.1.5, 6.3.5.1
   ATP + NH3 + Deamido-NAD => NAD + PPi + AMP + 2 H+  (cytosol)

7. L-aspartate:oxygen oxidoreductase, EC 1.4.3.16
   O2 + L-Aspartate => H2O2 + H+ + Iminoaspartate  (cytosol)

8. glycerone phosphate:iminosuccinate alkyltransferase (cyclizing), EC 2.5.1.72
   Glycerone-phosphate + Iminoaspartate => 2 H2O + Phosphate + Quinolinate  (cytosol)

9. NADP+ 2'-phosphohydrolase, EC 3.1.3.-, 3.1.3.2
   NAD + Phosphate => H2O + NADP  (cytosol)

Genes: PRV_RS02730, PRV_RS02230, PRV_RS02590, PRV_RS02245

Subsystem: Nicotinate and nicotinamide metabolism